Valine, leucine, and isoleucine metabolism in Dolosigranulum pigrum ATCC 51524
Subsystem of EMBL GEMs Dolosigranulum pigrum ATCC 51524, a genome-scale metabolic model of Dolosigranulum pigrum ATCC 51524. It holds 3 reactions and 1 gene.
The model file names no subsystems; reactions are grouped by the subsystem or pathway that their identifiers have in BiGG, VMH, KEGG or MetaCyc, so a group may be only a fragment of its pathway.

1. Isoleucine transaminase (ILETA), EC 2.6.1.42
   2-Oxoglutarate + L-Isoleucine ⇌ (S)-3-Methyl-2-oxopentanoate + L-Glutamate  (cytosol)
   Genes: WP_004636845.1

2. Leucine transaminase (LEUTA), EC 2.6.1.67
   2-Oxoglutarate + L-Leucine ⇌ 4-Methyl-2-oxopentanoate + L-Glutamate  (cytosol)
   Genes: WP_004636845.1

3. Valine transaminase (VALTA), EC 2.6.1.6
   2-Oxoglutarate + L-Valine ⇌ 3-Methyl-2-oxobutanoate + L-Glutamate  (cytosol)
   Genes: WP_004636845.1